Glycosaminoglycan degradation in Streptococcus suis A7
Subsystem of Path2Models BMID000000142569, a genome-scale metabolic model of Streptococcus suis A7. It holds 3 reactions and 2 genes.
The model assigns no subsystems; reactions are grouped by the KEGG pathway of their KEGG reaction, so a group may be only a fragment of its pathway. Arrows are two-way because the pipeline did not curate directions.

- H2O + MNXM9280 <-> N-acetyl-D-galactosamine + MNXM9325 in the intracellular. R07809_c (EC 3.2.1.52), encoded by SSUA7_0585.
- H2O + MNXM7904 <-> N-acetyl-D-galactosamine + MNXM9325 in the intracellular. R07810_c (EC 3.2.1.52), encoded by SSUA7_0585.
- H2O + MNXM9339 <-> D-glucopyranuronate + MNXM9322 in the intracellular. MNXR17580_i (EC 3.2.1.31), encoded by SSUA7_1019.

Genes: SSUA7_0585, SSUA7_1019